One subsystem of The Consensus Genome-Scale Metabolic Model of Yeast (hongzhonglu/digital_cell_course), a genome-scale metabolic model of Saccharomyces cerevisiae S288C: 28 reactions and 28 genes.

reaction | equation | compartment | EC | gene rule | PMID
arginyl-tRNA synthetase | ATP + L-arginine + tRNA(Arg) => AMP + Arg-tRNA(Arg) + diphosphate | mitochondrion | 6.1.1.19 | MSR1 [YHR091C] | -
Asparaginyl-tRNA synthetase | ATP + L-asparagine + tRNA(Asn) => AMP + Asn-tRNA(Asn) + diphosphate | cytoplasm | 6.1.1.22 | DED81 [YHR019C] | 9605503
Aspartyl-tRNA synthetase | ATP + L-aspartate + tRNA(Asp) => AMP + Asp-tRNA(Asp) + diphosphate | cytoplasm | 6.1.1.12 | DPS1 [YLL018C] | 3902099
cysteinyl-tRNA synthetase | ATP + L-cysteine + tRNA(Cys) => AMP + Cys-tRNA(Cys) + diphosphate | cytoplasm | 6.1.1.16 | CRS1 [YNL247W] | 9523015
glutaminyl-tRNA synthetase | ATP + L-glutamine + tRNA(Gln) => AMP + diphosphate + Gln-tRNA(Gln) | cytoplasm | 6.1.1.18 | GLN4 [YOR168W] | 2991203
glutamyl-tRNA synthetase | ATP + L-glutamate + tRNA(Glu) => AMP + diphosphate + Glu-tRNA(Glu) | cytoplasm | 6.1.1.17 | GUS1 [YGL245W] | -
histidyl-tRNA synthetase | ATP + L-histidine + tRNA(His) => AMP + diphosphate + His-tRNA(His) | cytoplasm | 6.1.1.21 | HTS1 [YPR033C] | 1459448
histidyl-tRNA synthetase | ATP + L-histidine + tRNA(His) => AMP + diphosphate + His-tRNA(His) | mitochondrion | 6.1.1.21 | HTS1 [YPR033C] | 1459448
isoleucyl-tRNA synthetase | ATP + L-isoleucine + tRNA(Ile) => AMP + diphosphate + Ile-tRNA(Ile) | cytoplasm | 6.1.1.5 | ILS1 [YBL076C] | 7619074
leucyl-tRNA synthetase | ATP + L-leucine + tRNA(Leu) => AMP + diphosphate + Leu-tRNA(Leu) | cytoplasm | 6.1.1.4 | CDC60 [YPL160W] | 9742237
lysyl-tRNA synthetase | ATP + L-lysine + tRNA(Lys) => AMP + diphosphate + Lys-tRNA(Lys) | cytoplasm | 6.1.1.6 | KRS1 [YDR037W] | 2903861
lysyl-tRNA synthetase | ATP + L-lysine + tRNA(Lys) => AMP + diphosphate + Lys-tRNA(Lys) | mitochondrion | 6.1.1.6 | MSK1 [YNL073W] | 2016746
methionyl-tRNA synthetase | ATP + L-methionine + tRNA(Met) => AMP + diphosphate + Met-tRNA(Met) | cytoplasm | 6.1.1.10 | MES1 [YGR264C] | 6304034
phenylalanyl-tRNA synthetase | ATP + L-phenylalanine + tRNA(Phe) => AMP + diphosphate + Phe-tRNA(Phe) | cytoplasm | 6.1.1.20 | FRS2 [YFL022C] and FRS1 [YLR060W] | 3049607
prolyl-tRNA synthetase | ATP + L-proline + tRNA(Pro) => AMP + diphosphate + Pro-tRNA(Pro) | cytoplasm | 6.1.1.15 | YHR020W | -
seryl-tRNA synthetase | ATP + L-serine + tRNA(Ser) => AMP + diphosphate + Ser-tRNA(Ser) | cytoplasm | 6.1.1.11 | SES1 [YDR023W] or DIA4 [YHR011W] | 3031581
threonyl-tRNA synthetase | ATP + L-threonine + tRNA(Thr) => AMP + diphosphate + Thr-tRNA(Thr) | cytoplasm | 6.1.1.3 | THS1 [YIL078W] | 2995918
tryptophanyl-tRNA synthetase | ATP + L-tryptophan + tRNA(Trp) => AMP + diphosphate + Trp-tRNA(Trp) | cytoplasm | 6.1.1.2 | WRS1 [YOL097C] | 9046085
valyl-tRNA synthetase | ATP + L-valine + tRNA(Val) => AMP + diphosphate + Val-tRNA(Val) | cytoplasm | 6.1.1.9 | VAS1 [YGR094W] | 3294828
valyl-tRNA synthetase | ATP + L-valine + tRNA(Val) => AMP + diphosphate + Val-tRNA(Val) | mitochondrion | 6.1.1.9 | VAS1 [YGR094W] | 3294828
L-proline:tRNA(Pro) ligase (AMP-forming) | ATP + L-proline + tRNA(Pro) => AMP + diphosphate + Pro-tRNA(Pro) | mitochondrion | 6.1.1.15 | AIM10 [YER087W] | -
D-aminoacyl-tRNA deacylase (DTD) (EC 3.1.1.96) (D-tyrosyl-tRNA(Tyr) deacylase) (Gly-tRNA(Ala) deacylase) (EC 3.1.1.-) | H2O + Glycyl-tRNA(Ala) <=> H+ + L-glycine + tRNA(Ala) | cytoplasm | 3.1.1.96, 3.1.1.- | DTD1 [YDL219W] | -
glycyl-tRNA synthetase | ATP + L-glycine + tRNA(Gly) => AMP + diphosphate + Gly-tRNA(Gly) | cytoplasm | 6.1.1.14 | GRS1 [YBR121C] or GRS2 [YPR081C] | 10874035
alanyl-tRNA synthetase | ATP + L-alanine + tRNA(Ala) => Ala-tRNA(Ala) + AMP + diphosphate | cytoplasm | 6.1.1.7 | ALA1 [YOR335C] | 7761427
D-aminoacyl-tRNA deacylase (DTD) (EC 3.1.1.96) (D-tyrosyl-tRNA(Tyr) deacylase) (Gly-tRNA(Ala) deacylase) (EC 3.1.1.-) | H2O + D-tyrosyl-tRNA(Tyr) <=> H+ + tRNA(Tyr) + D-tyrosine | cytoplasm | 3.1.1.96, 3.1.1.- | DTD1 [YDL219W] | -
tyrosyl-tRNA synthetase | ATP + L-tyrosine + tRNA(Tyr) => AMP + diphosphate + Tyr-tRNA(Tyr) | cytoplasm | 6.1.1.1 | TYS1 [YGR185C] | 8509419
arginyl-tRNA synthetase | ATP + L-arginine + tRNA(Arg) => AMP + Arg-tRNA(Arg) + diphosphate | cytoplasm | 6.1.1.19 | YDR341C | -
L-arginyl-tRNA(Arg):protein arginyltransferase | Arg-tRNA(Arg) + generic protein <=> H+ + tRNA(Arg) + L-Arginyl-protein | cytoplasm | 2.3.2.8 | ATE1 [YGL017W] | -

Genes: ALA1, YDR341C, MSR1, DED81, DPS1, CRS1, GLN4, GUS1, GRS1, GRS2, HTS1, ILS1, CDC60, KRS1, MSK1, MES1, FRS2, FRS1, YHR020W, SES1, DIA4, THS1, WRS1, TYS1, VAS1, AIM10, DTD1, ATE1

Subsystem: tRNA metabolism